One subsystem of AGORA2 Escherichia coli PA48, a genome-scale metabolic model of Escherichia coli PA48, version 2.01: 12 reactions and 7 genes.

1. Cytosine Deaminase, EC 3.5.4.1
   cytosine + Water + proton => Ammonium + uracil  (cytosol)
   Genes: BC52_RS22275

2. Pyrimidine-Nucleoside Phosphorylase (Uracil), EC 2.4.2.2, 2.4.2.3
   hydrogenphosphate + Uridine <=> alpha-D-Ribose 1-phosphate + uracil  (cytosol)
   Genes: BC52_RS04270

3. DUTP Diphosphatase, EC 3.6.1.-, 3.6.1.23, 3.6.1.9
   dUTP + Water => dUMP + proton + Diphosphate  (cytosol)
   Genes: BC52_RS05400

4. 5-Nucleotidase (dUMP), EC 3.1.3.5, 3.1.3.89
   dUMP + Water => Deoxyuridine + hydrogenphosphate  (cytosol)
   Genes: BC52_RS21560 or BC52_RS09310

5. 5-Methylcytosine aminohydrolase, EC 3.5.4.1
   5-Methylcytosine + Water + proton => Ammonium + Thymine  (cytosol)
   Genes: BC52_RS22275

6. Thymidine Phosphorylase, EC 2.4.2.2, 2.4.2.4
   hydrogenphosphate + Thymidine <=> 2-Deoxy-D-ribose 1-phosphate + Thymine  (cytosol)
   Genes: BC52_RS01470

7. 5-Nucleotidase (UMP), EC 3.1.3.5
   Water + UMP => hydrogenphosphate + Uridine  (cytosol)
   Genes: BC52_RS21560

8. 5-Nucleotidase (dCMP), EC 3.1.3.5, 3.1.3.89
   dCMP + Water => Deoxycytidine + hydrogenphosphate  (cytosol)
   Genes: BC52_RS21560

9. Deoxycytidine Deaminase, EC 3.5.4.5
   Deoxycytidine + Water + proton => Deoxyuridine + Ammonium  (cytosol)
   Genes: BC52_RS12320

10. 5-Nucleotidase (CMP), EC 3.1.3.5, 3.1.3.91
   CMP + Water => Cytidine + hydrogenphosphate  (cytosol)
   Genes: BC52_RS21560

11. Cytidine Deaminase, EC 3.5.4.5
   Cytidine + Water + proton => Ammonium + Uridine  (cytosol)
   Genes: BC52_RS12320

12. 5-Nucleotidase (dTMP), EC 3.1.3.35, 3.1.3.5, 3.1.3.89
   dTMP + Water => hydrogenphosphate + Thymidine  (cytosol)
   Genes: BC52_RS21560

Genes: BC52_RS22275, BC52_RS12320, BC52_RS05400, BC52_RS21560, BC52_RS09310, BC52_RS04270, BC52_RS01470

Subsystem: Pyrimidine catabolism